Pathway: Carbon metabolism - Sulfuricurvum kujiense
KEGG pathway sku01200
Organism: Sulfuricurvum kujiense (Prokaryotes > Bacteria > Campylobacterota > Sulfuricurvum)
The steps and any description are KEGG's general ones. This genome's genes are matched to them by orthology.
Only part of this genome's gene assignments is listed here.
Class: Pathway map

[Reductive citrate cycle (Arnon-Buchanan cycle) (module M00173, complete in this genome)]
1) Acetyl-CoA <=> Pyruvate. 2 Reduced ferredoxin + Acetyl-CoA + CO2 + 2 H+ <=> 2 Oxidized ferredoxin + Pyruvate + CoA (R01196, EC 1.2.7.1, 1.2.7.11). Catalysed by pyruvate ferredoxin oxidoreductase alpha subunit: Sulku_2330; pyruvate ferredoxin oxidoreductase beta subunit: Sulku_2329; pyruvate ferredoxin oxidoreductase delta subunit: Sulku_2331; 2-oxoglutarate/2-oxoacid ferredoxin oxidoreductase subunit alpha: Sulku_1044, Sulku_1457; 2-oxoglutarate/2-oxoacid ferredoxin oxidoreductase subunit beta: Sulku_1045, Sulku_1456; pyruvate-ferredoxin/flavodoxin oxidoreductase: Sulku_1860. Alternatively: Pyruvate + CoA + Oxidized flavodoxin <=> Acetyl-CoA + CO2 + Reduced flavodoxin (R10866, EC 1.2.8.1). Catalysed by pyruvate-ferredoxin/flavodoxin oxidoreductase: Sulku_1860.
2) Pyruvate => Phosphoenolpyruvate. ATP + Pyruvate + H2O <=> AMP + Phosphoenolpyruvate + Orthophosphate (R00199, EC 2.7.9.2). Catalysed by pyruvate, water dikinase: Sulku_1042.
3) Phosphoenolpyruvate => Oxaloacetate. Reaction R00345.
* Alternative to steps 2-3: Pyruvate => Oxaloacetate. ATP + Pyruvate + HCO3- <=> ADP + Orthophosphate + Oxaloacetate (R00344, EC 6.4.1.1). Catalysed by pyruvate carboxylase subunit A: Sulku_0513; pyruvate carboxylase subunit B: Sulku_1608.
4) Oxaloacetate <=> (S)-Malate. (S)-Malate + NAD+ <=> Oxaloacetate + NADH + H+ (R00342, EC 1.1.1.37). Catalysed by malate dehydrogenase: Sulku_1463.
5) (S)-Malate <=> Fumarate. (S)-Malate <=> Fumarate + H2O (R01082, EC 4.2.1.2). Catalysed by fumarate hydratase, class II: Sulku_1462.
6) Fumarate <=> Succinate. Quinone + Succinate <=> Hydroquinone + Fumarate (R02164, EC 1.3.5.1). Catalysed by succinate dehydrogenase flavoprotein subunit: Sulku_0072, Sulku_1574; succinate dehydrogenase iron-sulfur subunit: Sulku_1575; succinate dehydrogenase cytochrome b subunit: Sulku_1576.
7) Succinate <=> Succinyl-CoA. ATP + Succinate + CoA <=> ADP + Orthophosphate + Succinyl-CoA (R00405, EC 6.2.1.5). Catalysed by succinyl-CoA synthetase alpha subunit: Sulku_1460; succinyl-CoA synthetase beta subunit: Sulku_1461.
8) Succinyl-CoA <=> 2-Oxoglutarate. 2 Reduced ferredoxin + Succinyl-CoA + CO2 + 2 H+ <=> 2 Oxidized ferredoxin + 2-Oxoglutarate + CoA (R01197, EC 1.2.7.11, 1.2.7.3). Catalysed by 2-oxoglutarate/2-oxoacid ferredoxin oxidoreductase subunit alpha: Sulku_1044, Sulku_1457; 2-oxoglutarate/2-oxoacid ferredoxin oxidoreductase subunit beta: Sulku_1045, Sulku_1456; 2-oxoglutarate ferredoxin oxidoreductase subunit delta: Sulku_1458; 2-oxoglutarate ferredoxin oxidoreductase subunit gamma: Sulku_1455.
9) 2-Oxoglutarate <=> Isocitrate. Isocitrate + NADP+ <=> 2-Oxoglutarate + CO2 + NADPH + H+ (R00267, EC 1.1.1.42). Catalysed by isocitrate dehydrogenase: Sulku_1464.
10) Isocitrate => cis-Aconitate. Isocitrate <=> cis-Aconitate + H2O (R01900, EC 4.2.1.3). Catalysed by aconitate hydratase 2 / 2-methylisocitrate dehydratase: Sulku_1185.
11) cis-Aconitate => Citrate. Citrate <=> cis-Aconitate + H2O (R01325, EC 4.2.1.3). Catalysed by aconitate hydratase 2 / 2-methylisocitrate dehydratase: Sulku_1185.
12) Citrate => (3S)-Citryl-CoA. Reaction R01322.
13) (3S)-Citryl-CoA => Oxaloacetate + Acetyl-CoA. Reaction R00354.
* Alternative to steps 12-13: Citrate <=> Acetyl-CoA. ATP + Citrate + CoA <=> ADP + Orthophosphate + Acetyl-CoA + Oxaloacetate (R00352, EC 2.3.3.8). Catalysed by ATP-citrate lyase alpha-subunit: Sulku_0667; ATP-citrate lyase beta-subunit: Sulku_0666.

[Citrate cycle (TCA cycle, Krebs cycle) (module M00009, complete in this genome)]
1) Acetyl-CoA + Oxaloacetate <=> Citrate. Citrate + CoA <=> Acetyl-CoA + H2O + Oxaloacetate (R00351, EC 2.3.3.1). Catalysed by citrate synthase: Sulku_1443.
2) Citrate => Isocitrate. Reaction R01325 (Sulku_1185), as in step 11 of module M00173. Then: Reaction R01900 (Sulku_1185), as in step 10 of module M00173. Alternatively: Citrate <=> Isocitrate (R01324, EC 4.2.1.3). Catalysed by aconitate hydratase 2 / 2-methylisocitrate dehydratase: Sulku_1185.
3) Isocitrate => 2-Oxoglutarate. Isocitrate + NADP+ <=> Oxalosuccinate + NADPH + H+ (R01899, EC 1.1.1.42). Catalysed by isocitrate dehydrogenase: Sulku_1464. Then: Oxalosuccinate <=> 2-Oxoglutarate + CO2 (R00268, EC 1.1.1.42). Catalysed by isocitrate dehydrogenase: Sulku_1464. Alternatively: Reaction R00267 (Sulku_1464), as in step 9 of module M00173.
4) 2-Oxoglutarate + Enzyme N6-(lipoyl)lysine => [Dihydrolipoyllysine-residue succinyltransferase] S-succinyldihydrolipoyllysine. Reaction R00621 then R03316 or R01700.
5) [Dihydrolipoyllysine-residue succinyltransferase] S-succinyldihydrolipoyllysine => Succinyl-CoA + Enzyme N6-(dihydrolipoyl)lysine. Reaction R02570.
6) Enzyme N6-(dihydrolipoyl)lysine => Enzyme N6-(lipoyl)lysine. Reaction R07618.
* Alternative to steps 4-5: 2-Oxoglutarate <=> Succinyl-CoA. Reaction R01197 (Sulku_1044, Sulku_1457, Sulku_1045, Sulku_1456, Sulku_1458, Sulku_1455), as in step 8 of module M00173.
7) Succinyl-CoA <=> Succinate. Reaction R00405 (Sulku_1460, Sulku_1461), as in step 7 of module M00173.
8) Succinate <=> Fumarate. Reaction R02164 (Sulku_0072, Sulku_1574, Sulku_1575, Sulku_1576), as in step 6 of module M00173.
9) Fumarate <=> (S)-Malate. Reaction R01082 (Sulku_1462), as in step 5 of module M00173.
10) (S)-Malate => Oxaloacetate. Reaction R00342 (Sulku_1463), as in step 4 of module M00173. Alternatively: (S)-Malate + Quinone <=> Oxaloacetate + Hydroquinone (R00361, EC 1.1.5.4). Catalysed by malate dehydrogenase (quinone): Sulku_1444.

[Glycolysis, core module involving three-carbon compounds (module M00002, complete in this genome)]
1) Glycerone phosphate <=> D-Glyceraldehyde 3-phosphate. D-Glyceraldehyde 3-phosphate <=> Glycerone phosphate (R01015, EC 5.3.1.1). Catalysed by triosephosphate isomerase (TIM): Sulku_0289.
2) D-Glyceraldehyde 3-phosphate <=> 3-Phospho-D-glyceroyl phosphate. D-Glyceraldehyde 3-phosphate + Orthophosphate + NAD+ <=> 3-Phospho-D-glyceroyl phosphate + NADH + H+ (R01061, EC 1.2.1.12). Catalysed by glyceraldehyde 3-phosphate dehydrogenase (phosphorylating): Sulku_0287, Sulku_1180.
3) 3-Phospho-D-glyceroyl phosphate <=> 3-Phospho-D-glycerate. ATP + 3-Phospho-D-glycerate <=> ADP + 3-Phospho-D-glyceroyl phosphate (R01512, EC 2.7.2.3). Catalysed by phosphoglycerate kinase: Sulku_0288, Sulku_1274.
4) 3-Phospho-D-glycerate <=> 2-Phospho-D-glycerate. 2-Phospho-D-glycerate <=> 3-Phospho-D-glycerate (R01518, EC 5.4.2.12). Catalysed by 2,3-bisphosphoglycerate-independent phosphoglycerate mutase: Sulku_0362.
5) 2-Phospho-D-glycerate <=> Phosphoenolpyruvate. 2-Phospho-D-glycerate <=> Phosphoenolpyruvate + H2O (R00658, EC 4.2.1.11). Catalysed by enolase 1/2/3: Sulku_0046.
6) Phosphoenolpyruvate => Pyruvate. ATP + Pyruvate <=> ADP + Phosphoenolpyruvate (R00200, EC 2.7.1.40). Catalysed by pyruvate kinase: Sulku_0619, Sulku_1273.

[Pentose phosphate pathway, non-oxidative phase, fructose-6P => ribose-5P (module M00007, complete in this genome)]
1) D-Fructose 6-phosphate + D-Glyceraldehyde 3-phosphate <=> D-Erythrose 4-phosphate + D-Xylulose 5-phosphate (R01067, EC 2.2.1.1). Catalysed by transketolase: Sulku_2285.
2) D-Erythrose 4-phosphate + D-Fructose 6-phosphate <=> Sedoheptulose 7-phosphate + D-Glyceraldehyde 3-phosphate. Sedoheptulose 7-phosphate + D-Glyceraldehyde 3-phosphate <=> D-Erythrose 4-phosphate + D-Fructose 6-phosphate (R08575, EC 2.2.1.2). Catalysed by transaldolase: Sulku_1927.
3) Sedoheptulose 7-phosphate + D-Glyceraldehyde 3-phosphate <=> D-Ribose 5-phosphate + D-Xylulose 5-phosphate (R01641, EC 2.2.1.1). Catalysed by transketolase: Sulku_2285.
4) D-Xylulose 5-phosphate <=> D-Ribulose 5-phosphate. D-Ribulose 5-phosphate <=> D-Xylulose 5-phosphate (R01529, EC 5.1.3.1). Catalysed by ribulose-phosphate 3-epimerase: Sulku_0369.
5) D-Ribulose 5-phosphate <=> D-Ribose 5-phosphate. D-Ribose 5-phosphate <=> D-Ribulose 5-phosphate (R01056, EC 5.3.1.6). Catalysed by ribose 5-phosphate isomerase B: Sulku_1563.

[Cysteine biosynthesis, serine => cysteine (module M00021, complete in this genome)]
1) L-Serine => O-Acetyl-L-serine. L-Serine + Acetyl-CoA <=> O-Acetyl-L-serine + CoA (R00586, EC 2.3.1.30). Catalysed by serine O-acetyltransferase: Sulku_1232.
2) O-Acetyl-L-serine + Hydrogen sulfide => L-Cysteine. O-Acetyl-L-serine + Hydrogen sulfide <=> L-Cysteine + Acetate (R00897, EC 2.5.1.47). Catalysed by cysteine synthase: Sulku_0512, Sulku_1054.

[Phosphate acetyltransferase-acetate kinase pathway, acetyl-CoA => acetate (module M00579, complete in this genome)]
1) Acetyl-CoA <=> Acetyl phosphate. Acetyl-CoA + Orthophosphate <=> CoA + Acetyl phosphate (R00230, EC 2.3.1.8). Catalysed by phosphate acetyltransferase: Sulku_1277.
2) Acetyl phosphate <=> Acetate. ATP + Acetate <=> ADP + Acetyl phosphate (R00315, EC 2.7.2.1). Catalysed by acetate kinase: Sulku_1276.

[Reductive pentose phosphate cycle (Calvin cycle) (module M00165, partly present)]
1) CO2 + D-Ribulose 1,5-bisphosphate => 3-Phospho-D-glycerate. Reaction R00024.
2) 3-Phospho-D-glycerate <=> 3-Phospho-D-glyceroyl phosphate. Reaction R01512 (Sulku_0288, Sulku_1274), as in step 3 of module M00002.
3) 3-Phospho-D-glyceroyl phosphate <=> D-Glyceraldehyde 3-phosphate. Reaction R01061 (Sulku_0287, Sulku_1180), as in step 2 of module M00002.
4) D-Glyceraldehyde 3-phosphate <=> Glycerone phosphate. Reaction R01015 (Sulku_0289), as in step 1 of module M00002.
5) D-Glyceraldehyde 3-phosphate + Glycerone phosphate <=> D-Fructose 1,6-bisphosphate. D-Fructose 1,6-bisphosphate <=> Glycerone phosphate + D-Glyceraldehyde 3-phosphate (R01068, EC 4.1.2.13). Catalysed by fructose-bisphosphate aldolase, class II: Sulku_0633.
6) D-Fructose 1,6-bisphosphate => D-Fructose 6-phosphate. D-Fructose 1,6-bisphosphate + H2O <=> D-Fructose 6-phosphate + Orthophosphate (R00762, EC 3.1.3.11). Catalysed by fructose-1,6-bisphosphatase I: Sulku_1411.
7) D-Fructose 6-phosphate + D-Glyceraldehyde 3-phosphate <=> D-Erythrose 4-phosphate + D-Xylulose 5-phosphate. Reaction R01067 (Sulku_2285), as in step 1 of module M00007.
8) D-Erythrose 4-phosphate + Glycerone phosphate => Sedoheptulose 1,7-bisphosphate. Sedoheptulose 1,7-bisphosphate <=> Glycerone phosphate + D-Erythrose 4-phosphate (R01829, EC 4.1.2.13). Catalysed by fructose-bisphosphate aldolase, class II: Sulku_0633.
9) From the product of step 7: D-Erythrose 4-phosphate + D-Fructose 6-phosphate <=> Sedoheptulose 7-phosphate + D-Glyceraldehyde 3-phosphate. Reaction R08575 (Sulku_1927), as in step 2 of module M00007.
10) From the product of step 8: Sedoheptulose 1,7-bisphosphate => Sedoheptulose 7-phosphate. Reaction R01845.
11) Sedoheptulose 7-phosphate + D-Glyceraldehyde 3-phosphate <=> D-Ribose 5-phosphate + D-Xylulose 5-phosphate. Reaction R01641 (Sulku_2285), as in step 3 of module M00007.
12) D-Ribose 5-phosphate <=> D-Ribulose 5-phosphate. Reaction R01056 (Sulku_1563), as in step 5 of module M00007.
13) From the product of step 11: D-Xylulose 5-phosphate <=> D-Ribulose 5-phosphate. Reaction R01529 (Sulku_0369), as in step 4 of module M00007.
14) D-Ribulose 5-phosphate => D-Ribulose 1,5-bisphosphate. Reaction R01523.

[Glycolysis (Embden-Meyerhof pathway), glucose => pyruvate (module M00001, partly present)]
1) alpha-D-Glucose => alpha-D-Glucose 6-phosphate. Reaction R01786 or R02189 or R09085.
2) alpha-D-Glucose 6-phosphate <=> D-Fructose 6-phosphate (R13199, EC 5.3.1.9). Catalysed by glucose-6-phosphate isomerase: Sulku_1181, Sulku_1271.
3) D-Fructose 6-phosphate => D-Fructose 1,6-bisphosphate. ATP + D-Fructose 6-phosphate <=> ADP + D-Fructose 1,6-bisphosphate (R00756, EC 2.7.1.11). Catalysed by 6-phosphofructokinase 1: Sulku_1881.
4) D-Fructose 1,6-bisphosphate <=> Glycerone phosphate + D-Glyceraldehyde 3-phosphate. Reaction R01068 (Sulku_0633), as in step 5 of module M00165.
5) Glycerone phosphate <=> D-Glyceraldehyde 3-phosphate. Reaction R01015 (Sulku_0289), as in step 1 of module M00002.
6) D-Glyceraldehyde 3-phosphate <=> 3-Phospho-D-glyceroyl phosphate. Reaction R01061 (Sulku_0287, Sulku_1180), as in step 2 of module M00002.
7) 3-Phospho-D-glyceroyl phosphate <=> 3-Phospho-D-glycerate. Reaction R01512 (Sulku_0288, Sulku_1274), as in step 3 of module M00002.
8) 3-Phospho-D-glycerate <=> 2-Phospho-D-glycerate. Reaction R01518 (Sulku_0362), as in step 4 of module M00002.
9) 2-Phospho-D-glycerate <=> Phosphoenolpyruvate. Reaction R00658 (Sulku_0046), as in step 5 of module M00002.
10) Phosphoenolpyruvate => Pyruvate. Reaction R00200 (Sulku_0619, Sulku_1273), as in step 6 of module M00002.

[Serine biosynthesis, glycerate-3P => serine (module M00020, partly present)]
1) 3-Phospho-D-glycerate => 3-Phosphonooxypyruvate. 3-Phospho-D-glycerate + NAD+ <=> 3-Phosphonooxypyruvate + NADH + H+ (R01513, EC 1.1.1.95). Catalysed by D-3-phosphoglycerate dehydrogenase / 2-oxoglutarate reductase: Sulku_0886.
2) 3-Phosphonooxypyruvate => O-Phospho-L-serine. Reaction R04173.
3) O-Phospho-L-serine => L-Serine. O-Phospho-L-serine + H2O <=> L-Serine + Orthophosphate (R00582, EC 3.1.3.3). Catalysed by phosphoserine phosphatase: Sulku_1886.

[Further reactions]
* Acetyl-CoA => Malonyl-CoA. ATP + Acetyl-CoA + HCO3- <=> ADP + Orthophosphate + Malonyl-CoA (R00742, EC 6.4.1.2). Catalysed by acetyl-CoA carboxylase, biotin carboxylase subunit: biotin carboxylase (Sulku_2371); acetyl-CoA carboxylase carboxyl transferase subunit alpha: Sulku_0366; acetyl-CoA carboxylase carboxyl transferase subunit beta: Sulku_1129; acetyl-CoA carboxylase biotin carboxyl carrier protein: Sulku_2372.
* Glycine => L-Serine. 5,10-Methylenetetrahydrofolate + Glycine + H2O <=> Tetrahydrofolate + L-Serine (R00945, EC 2.1.2.1). Catalysed by glycine hydroxymethyltransferase: Sulku_1163, Sulku_2669.
* Acetate => Acetyl-CoA. ATP + Acetate + CoA <=> AMP + Diphosphate + Acetyl-CoA (R00235, EC 6.2.1.1). Catalysed by acetyl-CoA synthetase: Sulku_1828.
* CO2 => Formate. Formate + NADP+ <=> CO2 + NADPH + H+ (R00134, EC 1.17.1.10). Catalysed by formate dehydrogenase (NADP+) beta subunit: Sulku_0269.
* 10-Formyltetrahydrofolate => 5,10-Methenyltetrahydrofolate. 5,10-Methenyltetrahydrofolate + H2O <=> 10-Formyltetrahydrofolate + H+ (R01655, EC 3.5.4.9). Catalysed by methylenetetrahydrofolate dehydrogenase (NADP+) / methenyltetrahydrofolate cyclohydrolase: 5 (Sulku_1560).
* 5,10-Methenyltetrahydrofolate => 5,10-Methylenetetrahydrofolate. 5,10-Methylenetetrahydrofolate + NADP+ <=> 5,10-Methenyltetrahydrofolate + NADPH (R01220, EC 1.5.1.5). Catalysed by methylenetetrahydrofolate dehydrogenase (NADP+) / methenyltetrahydrofolate cyclohydrolase: 5.
* Oxaloacetate => Phosphoenolpyruvate. ATP + Oxaloacetate <=> ADP + Phosphoenolpyruvate + CO2 (R00341, EC 4.1.1.49). Catalysed by phosphoenolpyruvate carboxykinase (ATP): Sulku_2190.
* D-Ribose 5-phosphate <=> 5-Phospho-alpha-D-ribose 1-diphosphate. ATP + D-Ribose 5-phosphate <=> AMP + 5-Phospho-alpha-D-ribose 1-diphosphate (R01049, EC 2.7.6.1). Catalysed by ribose-phosphate pyrophosphokinase: Sulku_0374.
* (Z)-But-2-ene-1,2,3-tricarboxylate <=> (2S,3R)-3-Hydroxybutane-1,2,3-tricarboxylate. (2S,3R)-3-Hydroxybutane-1,2,3-tricarboxylate <=> (Z)-But-2-ene-1,2,3-tricarboxylate + H2O (R04425, EC 4.2.1.99). Catalysed by aconitate hydratase 2 / 2-methylisocitrate dehydratase: Sulku_1185.
* alpha-D-Glucose 6-phosphate <=> beta-D-Fructose 6-phosphate (R02740, EC 5.3.1.9). Catalysed by glucose-6-phosphate isomerase: Sulku_1181, Sulku_1271.
* L-Serine => Ammonia + Pyruvate. L-Serine <=> Pyruvate + Ammonia (R00220, EC 4.3.1.19). Catalysed by threonine dehydratase: Sulku_1439.
* Formate => CO2. Formate + NAD+ <=> H+ + CO2 + NADH (R00519, EC 1.17.1.9). Catalysed by formate dehydrogenase major subunit: Sulku_0217.

[Modules complete in this genome]
* Cysteine biosynthesis, serine => cysteine (M00021)
* Citrate cycle, first carbon oxidation, oxaloacetate => 2-oxoglutarate (M00010)
* Citrate cycle, second carbon oxidation, 2-oxoglutarate => oxaloacetate (M00011)
* Glycolysis, core module involving three-carbon compounds (M00002)
* PRPP biosynthesis, ribose-5P => PRPP (M00005)
* Pentose phosphate pathway, non-oxidative phase, fructose-6P => ribose-5P (M00007)
* Citrate cycle (TCA cycle, Krebs cycle) (M00009)
* Reductive citrate cycle (Arnon-Buchanan cycle) (M00173)
* Phosphate acetyltransferase-acetate kinase pathway, acetyl-CoA => acetate (M00579)
* Pyruvate oxidation, pyruvate => acetyl-CoA (M00307)
